One subsystem of MCF7model (SysBioChalmers/EnzymeConstrained_humanModels), a genome-scale metabolic model of Homo sapiens: 81 reactions and 111 genes.

1. HMR_3965, EC 3.6.1.23
   dUDP + H2O -> dUMP + Pi  (cytosol)
   Genes: DUT

2. HMR_3968, EC 2.7.4.9
   ADP + dUDP <-> ATP + dUMP  (cytosol)
   Genes: DTYMK

3. Nucleoside-Triphosphate Diphosphatase, EC 3.6.1.19
   ATP + H2O -> AMP + PPi  (mitochondria)
   Genes: ITPA

4. HMR_3967, EC 2.7.4.14
   CDP + GDP <-> CMP + GTP  (cytosol)
   Genes: CMPK1

5. HMR_3999, EC 3.6.1.5
   ADP + H2O -> AMP + Pi  (extracellular)
   Genes: ENTPD1 or ENTPD8

6. HMR_4024, EC 2.7.4.14, 2.7.4.25
   ADP + CDP <-> ATP + CMP  (cytosol)
   Genes: CMPK1

7. HMR_4026, EC 2.7.4.14
   ADP + CDP <-> ATP + CMP  (mitochondria)
   Genes: CMPK2

8. HMR_4054, EC 2.7.1.21
   ATP + thymidine -> ADP + dTMP  (cytosol)
   Genes: TK1

9. HMR_4061, EC 3.6.1.39, 3.6.1.5
   H2O + UTP -> Pi + UDP  (extracellular)
   Genes: ENTPD1 or ENTPD8

10. HMR_4136, EC 3.6.5.1, 3.6.5.2, 3.6.5.3, 3.6.5.4, 3.6.5.5, 3.6.5.6
   GTP + H2O -> GDP + Pi  (extracellular)
   Genes: ENTPD2 or DNM2 or DNM1L or EEF1A2 or DNM1 or ENTPD1 or EFL1 or EEF1A1 or GFM2 or EEF2 or GFM1 or CANT1 or TUFM or ENTPD5 or ENTPD8 or ENTPD4 or ENTPD6

11. HMR_4180, EC 2.7.1.48
   ATP + cytidine -> ADP + CMP  (cytosol)
   Genes: UCK1 or UCK2 or UCKL1

12. HMR_4185, EC 2.7.7.4
   ATP + sulfate -> adenylyl sulfate + PPi  (cytosol)
   Genes: PAPSS1 or PAPSS2

13. HMR_4186, EC 2.7.1.25
   adenylyl sulfate + ATP -> ADP + PAPS  (cytosol)
   Genes: PAPSS1 or PAPSS2

14. HMR_4342, EC 3.6.1.5, 3.6.1.6
   H2O + IDP -> IMP + Pi  (extracellular)
   Genes: ENTPD2 or ENTPD1 or CANT1 or ENTPD5 or ENTPD8 or ENTPD4 or ENTPD6

15. HMR_4483, EC 2.7.1.21
   ATP + thymidine -> ADP + dTMP  (mitochondria)
   Genes: TK2

16. HMR_4516, EC 3.6.1.12
   dCDP + H2O -> dCMP + Pi  (cytosol)
   Genes: DCTPP1

17. HMR_4507, EC 3.5.4.12
   dCMP + H2O -> dUMP + NH3  (cytosol)
   Genes: DCTD

18. HMR_8450, EC 2.7.4.14
   dCDP + dGDP <-> dCMP + dGTP  (cytosol)
   Genes: CMPK1

19. HMR_8452, EC 2.7.4.14
   2 dCDP <-> dCMP + dCTP  (cytosol)
   Genes: CMPK1

20. HMR_8454, EC 2.7.4.14
   dADP + dCDP <-> dATP + dCMP  (cytosol)
   Genes: CMPK1

21. HMR_7160, EC 2.7.7.7
   0.3 dATP + 0.2 dCTP + 0.2 dGTP + 0.3 dTTP -> DNA + PPi  (cytosol)
   Genes: REV3L or POLA2 or POLQ or POLD1 or POLB or POLD3 or POLE2 or POLI or POLA1 or POLD2 or RFC5 or TENT4A or POLE4 or POLK or POLM or MYBBP1A or POLG or POLE3 or POLL or POLH or POLD4 or POLE or POLG2

22. HMR_7163, EC 3.1.11.2
   DNA + H2O -> 0.3 dAMP + 0.2 dCMP + 0.2 dGMP + 0.3 dTMP  (cytosol)
   Genes: RAD1 or RAD9A or TREX2

23. HMR_8456, EC 2.7.4.14
   dCDP + UDP <-> dCMP + UTP  (cytosol)
   Genes: CMPK1

24. HMR_8463, EC 2.7.4.14
   CDP + dCDP <-> CTP + dCMP  (cytosol)
   Genes: CMPK1

25. HMR_7161, EC 2.7.7.6, 2.7.7.19, 2.7.7.52
   0.18 ATP + 0.3 CTP + 0.34 GTP + 0.18 UTP -> PPi + RNA  (cytosol)
   Genes: POLR2J or POLR3B or RIPOR1 or POLR2B or POLR3E or POLR1H or POLR1A or TUT7 or PAPOLA or POLR2E or POLRMT or POLR2F or POLR2C or POLR2I or MTPAP or POLR3G or PAPOLG or POLR3GL or POLR1B or POLR3F or POLR1E or POLR2D or POLR2K or POLR3A or TUT1 or POLR3K or POLR2H or TENT2 or POLR2G or POLR3D or POLR1C or POLR2L or NQO1 or ENSG00000181222 or POLR3C or ENSG00000186184

26. HMR_7164, EC 3.1.11.2
   H2O + RNA -> 0.18 AMP + 0.3 CMP + 0.34 GMP + 0.18 UMP  (cytosol)
   Genes: RAD1 or RAD9A or TREX2

27. HMR_7863, EC 2.7.4.14
   CDP + UDP <-> CTP + UMP  (cytosol)
   Genes: CMPK1

28. HMR_8465, EC 2.7.4.14
   2 CDP <-> CMP + CTP  (cytosol)
   Genes: CMPK1

29. HMR_7865, EC 2.7.4.14
   2 UDP <-> UMP + UTP  (cytosol)
   Genes: CMPK1

30. HMR_7867, EC 2.7.4.14
   GDP + UDP <-> GTP + UMP  (cytosol)
   Genes: CMPK1

31. HMR_7869, EC 2.7.4.14
   dADP + UDP <-> dATP + UMP  (cytosol)
   Genes: CMPK1

32. HMR_8469, EC 2.7.4.14
   CDP + dADP <-> CMP + dATP  (cytosol)
   Genes: CMPK1

33. HMR_7871, EC 2.7.4.14
   dCDP + UDP <-> dCTP + UMP  (cytosol)
   Genes: CMPK1

34. HMR_8471, EC 2.7.4.14
   CDP + dCDP <-> CMP + dCTP  (cytosol)
   Genes: CMPK1

35. HMR_7873, EC 2.7.4.14
   dGDP + UDP <-> dGTP + UMP  (cytosol)
   Genes: CMPK1

36. HMR_8448, EC 2.7.4.14
   CDP + dGDP <-> CMP + dGTP  (cytosol)
   Genes: CMPK1

37. HMR_8467, EC 2.7.4.14
   CDP + UDP <-> CMP + UTP  (cytosol)
   Genes: CMPK1

38. HMR_4633, EC 2.7.1.76
   ATP + deoxyadenosine -> ADP + dAMP  (cytosol)
   Genes: ADA

39. HMR_4680, EC 2.4.2.3
   2-deoxy-D-ribose-1-phosphate + uracil <-> deoxyuridine + Pi  (cytosol)
   Genes: UPP1

40. HMR_4641, EC 2.7.1.21
   ATP + deoxyuridine -> ADP + dUMP  (cytosol)
   Genes: TK1

41. HMR_4806, EC 2.1.2.2
   10-formyl-THF + GAR -> N-formyl-GAR + THF  (cytosol)
   Genes: GART

42. HMR_7162, EC 2.7.7.8
   0.18 ADP + 0.3 CDP + 0.34 GDP + 0.18 UDP -> Pi + RNA  (cytosol)
   Genes: PNPT1

43. HMR_7801, EC 2.7.4.10
   ADP + GDP <-> AMP + GTP  (mitochondria)
   Genes: AK3

44. HMR_7864, EC 2.7.4.14
   CDP + UDP <-> CTP + UMP  (nucleus)
   Genes: CMPK1

45. HMR_8460, EC 2.7.4.14
   CDP + dCDP <-> CTP + dCMP  (nucleus)
   Genes: CMPK1

46. HMR_8466, EC 2.7.4.14
   2 CDP <-> CMP + CTP  (nucleus)
   Genes: CMPK1

47. HMR_8451, EC 2.7.4.14
   dCDP + dGDP <-> dCMP + dGTP  (nucleus)
   Genes: CMPK1

48. HMR_8453, EC 2.7.4.14
   2 dCDP <-> dCMP + dCTP  (nucleus)
   Genes: CMPK1

49. HMR_8455, EC 2.7.4.14
   dADP + dCDP <-> dATP + dCMP  (nucleus)
   Genes: CMPK1

50. HMR_7870, EC 2.7.4.14
   dADP + UDP <-> dATP + UMP  (nucleus)
   Genes: CMPK1

51. HMR_8470, EC 2.7.4.14
   CDP + dADP <-> CMP + dATP  (nucleus)
   Genes: CMPK1

52. HMR_7866, EC 2.7.4.14
   2 UDP <-> UMP + UTP  (nucleus)
   Genes: CMPK1

53. HMR_7868, EC 2.7.4.14
   GDP + UDP <-> GTP + UMP  (nucleus)
   Genes: CMPK1

54. HMR_7872, EC 2.7.4.14
   dCDP + UDP <-> dCTP + UMP  (nucleus)
   Genes: CMPK1

55. HMR_8472, EC 2.7.4.14
   CDP + dCDP <-> CMP + dCTP  (nucleus)
   Genes: CMPK1

56. HMR_7874, EC 2.7.4.14
   dGDP + UDP <-> dGTP + UMP  (nucleus)
   Genes: CMPK1

57. HMR_8449, EC 2.7.4.14
   CDP + dGDP <-> CMP + dGTP  (nucleus)
   Genes: CMPK1

58. HMR_7876, EC 2.7.4.14
   ADP + UDP <-> ATP + UMP  (nucleus)
   Genes: CMPK1

59. HMR_8457, EC 2.7.4.14
   dCDP + UDP <-> dCMP + UTP  (nucleus)
   Genes: CMPK1

60. HMR_8459, EC 2.7.4.14
   ADP + dCDP <-> ATP + dCMP  (nucleus)
   Genes: CMPK1

61. HMR_8462, EC 2.7.4.14
   dCDP + GDP <-> dCMP + GTP  (nucleus)
   Genes: CMPK1

62. HMR_8478, EC 2.7.1.74
   ADP + dCMP <-> ATP + deoxycytidine  (nucleus)
   Genes: DCK

63. HMR_8479, EC 2.7.1.74
   dCMP + UDP <-> deoxycytidine + UTP  (nucleus)
   Genes: DCK

64. HMR_8468, EC 2.7.4.14
   CDP + UDP <-> CMP + UTP  (nucleus)
   Genes: CMPK1

65. HMR_7879, EC 3.6.1.19
   dITP + H+ + H2O -> dIMP + PPi  (cytosol)
   Genes: ITPA

66. HMR_7880, EC 3.1.3.-
   dIMP + H2O -> deoxyinosine + H+ + Pi  (cytosol)
   Genes: NT5C

67. HMR_7886, EC 2.7.4.6
   ADP + dTTP <-> ATP + dTDP  (mitochondria)
   Genes: NME4

68. HMR_7890, EC 2.7.4.6
   ADP + dCTP <-> ATP + dCDP  (mitochondria)
   Genes: NME4

69. HMR_8443, EC 3.6.1.13
   ADP-glucose + H2O -> AMP + glucose-1-phosphate  (cytosol)
   Genes: NUDT5 or ADPRM or NUDT9

70. HMR_8458, EC 2.7.4.14
   ADP + CDP <-> ATP + CMP  (nucleus)
   Genes: CMPK1

71. HMR_8464, EC 2.7.4.14
   CDP + GDP <-> CMP + GTP  (nucleus)
   Genes: CMPK1

72. HMR_8473, EC 3.5.4.4
   deoxyadenosine + H2O -> deoxyinosine + NH3  (extracellular)
   Genes: ADA

73. HMR_8474, EC 3.6.1.5, 3.6.1.6, 3.6.1.42
   ATP + 2 H2O -> AMP + 2 Pi  (extracellular)
   Genes: ENTPD2 or ENTPD1 or CANT1 or ENTPD5 or ENTPD8 or ENTPD4 or ENTPD6

74. HMR_8482, EC 1.8.1.9
   H+ + NADPH + oxidized thioredoxin -> NADP+ + thioredoxin  (mitochondria)
   Genes: TXNRD2 or TXNRD3 or TXNRD1

75. HMR_8486, EC 2.4.2.1
   adenosine + Pi <-> adenine + ribose-1-phosphate  (cytosol)
   Genes: PNP

76. HMR_8487, EC 3.1.3.5
   H2O + UMP -> Pi + uridine  (extracellular)
   Genes: NT5C3A or NT5E

77. HMR_8488, EC 3.6.1.19
   H2O + XTP -> PPi + xanthosine-5-phosphate  (cytosol)
   Genes: ITPA

78. HMR_8489, EC 3.6.1.19
   H2O + ITP -> IMP + PPi  (cytosol)
   Genes: ITPA

79. HMR_4640, EC 2.7.4.4, 2.7.4.9
   ATP + dUMP -> ADP + dUDP  (mitochondria)
   Genes: DTYMK

80. HMR_6625, EC 2.7.1.21
   ATP + deoxyuridine -> ADP + dUMP  (mitochondria)
   Genes: TK2

81. HMR_6626, EC 3.1.3.-
   dUMP + H2O -> deoxyuridine + Pi  (mitochondria)
   Genes: NT5C or NT5M

Subsystem: Nucleotide metabolism